Pathway: Microbial metabolism in diverse environments - Porphyrobacter sp. HT-58-2 (part 1 of 2)
KEGG pathway phz01120
Organism: Porphyrobacter sp. HT-58-2 (Prokaryotes > Bacteria > Alphaproteobacteria > Porphyrobacter)
Genes are placed on KEGG's reference pathway by orthology. The organism may not use every step.
Class: Pathway map

Pentose phosphate pathway, non-oxidative phase, fructose-6P => ribose-5P (module M00007, complete in this genome)
1. D-Fructose 6-phosphate + D-Glyceraldehyde 3-phosphate <=> D-Erythrose 4-phosphate + D-Xylulose 5-phosphate (R01067, EC 2.2.1.1). Catalysed by transketolase: tkt (CHX26_10210).
2. D-Erythrose 4-phosphate + D-Fructose 6-phosphate <=> Sedoheptulose 7-phosphate + D-Glyceraldehyde 3-phosphate. Sedoheptulose 7-phosphate + D-Glyceraldehyde 3-phosphate <=> D-Erythrose 4-phosphate + D-Fructose 6-phosphate (R08575, EC 2.2.1.2). Catalysed by transaldolase: fsa (CHX26_13320).
3. Sedoheptulose 7-phosphate + D-Glyceraldehyde 3-phosphate <=> D-Ribose 5-phosphate + D-Xylulose 5-phosphate (R01641, EC 2.2.1.1). Catalysed by transketolase: tkt.
4. D-Xylulose 5-phosphate <=> D-Ribulose 5-phosphate. D-Ribulose 5-phosphate <=> D-Xylulose 5-phosphate (R01529, EC 5.1.3.1). Catalysed by ribulose-phosphate 3-epimerase: CHX26_02810.
5. D-Ribulose 5-phosphate <=> D-Ribose 5-phosphate. D-Ribose 5-phosphate <=> D-Ribulose 5-phosphate (R01056, EC 5.3.1.6). Catalysed by ribose 5-phosphate isomerase B: rpiB (CHX26_10590).

Entner-Doudoroff pathway, glucose-6P => glyceraldehyde-3P + pyruvate (module M00008, complete in this genome)
1. beta-D-Glucose 6-phosphate <=> D-Glucono-1,5-lactone 6-phosphate. beta-D-Glucose 6-phosphate + NADP+ <=> D-Glucono-1,5-lactone 6-phosphate + NADPH + H+ (R02736, EC 1.1.1.363, 1.1.1.49). Catalysed by glucose-6-phosphate 1-dehydrogenase: zwf (CHX26_06570).
2. D-Glucono-1,5-lactone 6-phosphate <=> 6-Phospho-D-gluconate. D-Glucono-1,5-lactone 6-phosphate + H2O <=> 6-Phospho-D-gluconate (R02035, EC 3.1.1.31). Catalysed by 6-phosphogluconolactonase: CHX26_05540.
3. 6-Phospho-D-gluconate <=> 2-Dehydro-3-deoxy-6-phospho-D-gluconate. 6-Phospho-D-gluconate <=> 2-Dehydro-3-deoxy-6-phospho-D-gluconate + H2O (R02036, EC 4.2.1.12). Catalysed by phosphogluconate dehydratase: CHX26_06565.
4. 2-Dehydro-3-deoxy-6-phospho-D-gluconate <=> D-Glyceraldehyde 3-phosphate + Pyruvate (R05605, EC 4.1.2.14). Catalysed by 2-dehydro-3-deoxyphosphogluconate aldolase / (4S)-4-hydroxy-2-oxoglutarate aldolase: CHX26_06560.

CAM (Crassulacean acid metabolism), dark (module M00168, complete in this genome)
1. Phosphoenolpyruvate + CO2 <=> Oxaloacetate. Orthophosphate + Oxaloacetate <=> H2O + Phosphoenolpyruvate + CO2 (R00345, EC 4.1.1.31). Catalysed by phosphoenolpyruvate carboxylase: CHX26_06585.
2. Oxaloacetate <=> (S)-Malate. (S)-Malate + NAD+ <=> Oxaloacetate + NADH + H+ (R00342, EC 1.1.1.37). Catalysed by malate dehydrogenase: mdh (CHX26_12485).

CAM (Crassulacean acid metabolism), light (module M00169, complete in this genome)
1. (S)-Malate <=> Pyruvate + CO2. (S)-Malate + NADP+ <=> Pyruvate + CO2 + NADPH + H+ (R00216, EC 1.1.1.40). Catalysed by malate dehydrogenase (oxaloacetate-decarboxylating)(NADP+): CHX26_01630.
2. Pyruvate <=> Phosphoenolpyruvate. ATP + Pyruvate + Orthophosphate <=> AMP + Phosphoenolpyruvate + Diphosphate (R00206, EC 2.7.9.1). Catalysed by pyruvate, orthophosphate dikinase: CHX26_10785.

3-Hydroxypropionate bi-cycle (module M00376, partly present)
1. Acetyl-CoA <=> Malonyl-CoA. ATP + Acetyl-CoA + HCO3- <=> ADP + Orthophosphate + Malonyl-CoA (R00742, EC 6.4.1.2). Catalysed by acetyl-CoA carboxylase, biotin carboxylase subunit: accC (CHX26_08155); acetyl-CoA carboxylase carboxyl transferase subunit alpha: CHX26_09975; acetyl-CoA carboxylase carboxyl transferase subunit beta: CHX26_12230; acetyl-CoA carboxylase biotin carboxyl carrier protein: accB (CHX26_08160).
2. Malonyl-CoA <=> 3-Oxopropanoate. 3-Oxopropanoate + CoA + NADP+ <=> Malonyl-CoA + NADPH + H+ (R00740, EC 1.2.1.75). Catalysed by malonyl-CoA reductase / 3-hydroxypropionate dehydrogenase (NADP+): CHX26_07200.
3. 3-Oxopropanoate <=> 3-Hydroxypropanoate. 3-Hydroxypropanoate + NADP+ <=> 3-Oxopropanoate + NADPH + H+ (R09289, EC 1.1.1.298). Catalysed by malonyl-CoA reductase / 3-hydroxypropionate dehydrogenase (NADP+): CHX26_07200.
4. 3-Hydroxypropanoate <=> 3-Hydroxypropionyl-CoA. 3-Hydroxypropionyl-CoA + Diphosphate + AMP <=> 3-Hydroxypropanoate + CoA + ATP (R09286, EC 6.2.1.36). Catalysed by acrylyl-CoA reductase (NADPH) / 3-hydroxypropionyl-CoA dehydratase / 3-hydroxypropionyl-CoA synthetase: CHX26_07195.
5. 3-Hydroxypropionyl-CoA <=> Propenoyl-CoA. 3-Hydroxypropionyl-CoA <=> Propenoyl-CoA + H2O (R03045, EC 4.2.1.116, 4.2.1.17). Catalysed by enoyl-CoA hydratase: CHX26_00315; acrylyl-CoA reductase (NADPH) / 3-hydroxypropionyl-CoA dehydratase / 3-hydroxypropionyl-CoA synthetase: CHX26_07195.
6. Propenoyl-CoA <=> Propanoyl-CoA. Propanoyl-CoA + NADP+ <=> Propenoyl-CoA + NADPH + H+ (R00919, EC 1.3.1.84). Catalysed by acrylyl-CoA reductase (NADPH) / 3-hydroxypropionyl-CoA dehydratase / 3-hydroxypropionyl-CoA synthetase: CHX26_07195.
7. Propanoyl-CoA <=> (S)-Methylmalonyl-CoA. ATP + Propanoyl-CoA + HCO3- <=> ADP + Orthophosphate + (S)-Methylmalonyl-CoA (R01859, EC 6.4.1.3). Catalysed by propionyl-CoA carboxylase alpha subunit: CHX26_09945; propionyl-CoA carboxylase beta subunit: CHX26_09905.
8. (S)-Methylmalonyl-CoA <=> (R)-Methylmalonyl-CoA. (R)-Methylmalonyl-CoA <=> (S)-Methylmalonyl-CoA (R02765, EC 5.1.99.1). Catalysed by methylmalonyl-CoA/ethylmalonyl-CoA epimerase: CHX26_05375, mce (CHX26_09915).
9. (R)-Methylmalonyl-CoA <=> Succinyl-CoA. Reaction R00833. No gene is listed for this step.
10. Succinyl-CoA <=> Succinate. Reaction R00406. No gene is listed for this step.
11. Succinate <=> Fumarate. Quinone + Succinate <=> Hydroquinone + Fumarate (R02164, EC 1.3.5.1). Catalysed by succinate dehydrogenase flavoprotein subunit: CHX26_11810; succinate dehydrogenase iron-sulfur subunit: CHX26_11530; succinate dehydrogenase cytochrome b subunit: sdhC (CHX26_11820); succinate dehydrogenase membrane anchor subunit: sdhD (CHX26_11815).
12. Fumarate <=> (S)-Malate. (S)-Malate <=> Fumarate + H2O (R01082, EC 4.2.1.2). Catalysed by fumarate hydratase, class II: fumC (CHX26_02500).
13. (S)-Malate <=> L-Malyl-CoA. Reaction R00406. No gene is listed for this step.
14. L-Malyl-CoA <=> Acetyl-CoA + Glyoxylate. Reaction R00473. No gene is listed for this step.
15. From the product of step 6: Propanoyl-CoA <=> L-erythro-3-Methylmalyl-CoA. Reaction R00934. No gene is listed for this step.
16. L-erythro-3-Methylmalyl-CoA <=> 2-Methylfumaryl-CoA. Reaction R05076. No gene is listed for this step.
17. 2-Methylfumaryl-CoA <=> 3-Methylfumaryl-CoA (R09283, EC 5.4.1.3). Catalysed by 2-methylfumaryl-CoA isomerase: CHX26_03250.
18. 3-Methylfumaryl-CoA <=> (3S)-Citramalyl-CoA. 3-Methylfumaryl-CoA + H2O <=> (3S)-Citramalyl-CoA (R09282, EC 4.2.1.153). Catalysed by 3-methylfumaryl-CoA hydratase: CHX26_03240.
19. (3S)-Citramalyl-CoA <=> Acetyl-CoA + Pyruvate. Reaction R00237. No gene is listed for this step.

Reductive pentose phosphate cycle (Calvin cycle) (module M00165, partly present)
1. CO2 + D-Ribulose 1,5-bisphosphate <=> 3-Phospho-D-glycerate. Reaction R00024. No gene is listed for this step.
2. 3-Phospho-D-glycerate <=> 3-Phospho-D-glyceroyl phosphate. ATP + 3-Phospho-D-glycerate <=> ADP + 3-Phospho-D-glyceroyl phosphate (R01512, EC 2.7.2.3). Catalysed by phosphoglycerate kinase: pgk (CHX26_10220).
3. 3-Phospho-D-glyceroyl phosphate <=> D-Glyceraldehyde 3-phosphate. D-Glyceraldehyde 3-phosphate + Orthophosphate + NAD+ <=> 3-Phospho-D-glyceroyl phosphate + NADH + H+ (R01061, EC 1.2.1.12). Catalysed by glyceraldehyde 3-phosphate dehydrogenase (phosphorylating): gap (CHX26_10215).
4. D-Glyceraldehyde 3-phosphate <=> Glycerone phosphate (R01015, EC 5.3.1.1). Catalysed by triosephosphate isomerase (TIM): CHX26_11265.
5. D-Glyceraldehyde 3-phosphate + Glycerone phosphate <=> D-Fructose 1,6-bisphosphate. D-Fructose 1,6-bisphosphate <=> Glycerone phosphate + D-Glyceraldehyde 3-phosphate (R01068, EC 4.1.2.13). Catalysed by fructose-bisphosphate aldolase, class I: CHX26_10235.
6. D-Fructose 1,6-bisphosphate <=> D-Fructose 6-phosphate. D-Fructose 1,6-bisphosphate + H2O <=> D-Fructose 6-phosphate + Orthophosphate (R00762, EC 3.1.3.11). Catalysed by fructose-1,6-bisphosphatase II / sedoheptulose-1,7-bisphosphatase: glpX (CHX26_00820).
7. D-Fructose 6-phosphate + D-Glyceraldehyde 3-phosphate <=> D-Erythrose 4-phosphate + D-Xylulose 5-phosphate. Reaction R01067 (tkt), as in step 1 of module M00007.
8. D-Erythrose 4-phosphate + Glycerone phosphate <=> Sedoheptulose 1,7-bisphosphate. Sedoheptulose 1,7-bisphosphate <=> Glycerone phosphate + D-Erythrose 4-phosphate (R01829, EC 4.1.2.13). Catalysed by fructose-bisphosphate aldolase, class I: CHX26_10235.
9. From the product of step 7: D-Erythrose 4-phosphate + D-Fructose 6-phosphate <=> Sedoheptulose 7-phosphate + D-Glyceraldehyde 3-phosphate. Reaction R08575 (fsa), as in step 2 of module M00007.
10. From the product of step 8: Sedoheptulose 1,7-bisphosphate <=> Sedoheptulose 7-phosphate. Sedoheptulose 1,7-bisphosphate + H2O <=> Sedoheptulose 7-phosphate + Orthophosphate (R01845, EC 3.1.3.11, 3.1.3.37). Catalysed by fructose-1,6-bisphosphatase II / sedoheptulose-1,7-bisphosphatase: glpX.
11. Sedoheptulose 7-phosphate + D-Glyceraldehyde 3-phosphate <=> D-Ribose 5-phosphate + D-Xylulose 5-phosphate. Reaction R01641 (tkt), as in step 3 of module M00007.
12. D-Ribose 5-phosphate <=> D-Ribulose 5-phosphate. Reaction R01056 (rpiB), as in step 5 of module M00007.
13. From the product of step 11: D-Xylulose 5-phosphate <=> D-Ribulose 5-phosphate. Reaction R01529 (CHX26_02810), as in step 4 of module M00007.
14. D-Ribulose 5-phosphate <=> D-Ribulose 1,5-bisphosphate. Reaction R01523. No gene is listed for this step.

Pentose phosphate pathway (Pentose phosphate cycle) (module M00004, partly present)
1. beta-D-Glucose 6-phosphate <=> D-Glucono-1,5-lactone 6-phosphate. Reaction R02736 (zwf), as in step 1 of module M00008. Alternatively: beta-D-Glucose 6-phosphate + NAD+ <=> D-Glucono-1,5-lactone 6-phosphate + NADH + H+ (R10907, EC 1.1.1.363). Catalysed by glucose-6-phosphate 1-dehydrogenase: zwf.
2. D-Glucono-1,5-lactone 6-phosphate <=> 6-Phospho-D-gluconate. Reaction R02035 (CHX26_05540), as in step 2 of module M00008.
3. 6-Phospho-D-gluconate <=> D-Ribulose 5-phosphate. Reaction R01528 or R10221. No gene is listed for this step.
4. D-Ribulose 5-phosphate <=> D-Xylulose 5-phosphate. Reaction R01529 (CHX26_02810), as in step 4 of module M00007.
5. From the product of step 3: D-Ribulose 5-phosphate <=> D-Ribose 5-phosphate. Reaction R01056 (rpiB), as in step 5 of module M00007.
6. D-Ribose 5-phosphate + D-Xylulose 5-phosphate <=> Sedoheptulose 7-phosphate + D-Glyceraldehyde 3-phosphate. Reaction R01641 (tkt), as in step 3 of module M00007.
7. Sedoheptulose 7-phosphate + D-Glyceraldehyde 3-phosphate <=> D-Erythrose 4-phosphate + D-Fructose 6-phosphate. Reaction R08575 (fsa), as in step 2 of module M00007.
8. D-Erythrose 4-phosphate + D-Xylulose 5-phosphate <=> D-Fructose 6-phosphate + D-Glyceraldehyde 3-phosphate. Reaction R01067 (tkt), as in step 1 of module M00007.
9. D-Fructose 6-phosphate <=> alpha-D-Glucose 6-phosphate. alpha-D-Glucose 6-phosphate <=> D-Fructose 6-phosphate (R13199, EC 5.3.1.9). Catalysed by glucose-6-phosphate isomerase: CHX26_09880.
10. alpha-D-Glucose 6-phosphate <=> beta-D-Glucose 6-phosphate (R02739, EC 5.3.1.9). Catalysed by glucose-6-phosphate isomerase: CHX26_09880.

Reductive citrate cycle (Arnon-Buchanan cycle) (module M00173, partly present)
1. Acetyl-CoA <=> Pyruvate. Reaction R01196 or R10866. No gene is listed for this step.
2. Pyruvate <=> Phosphoenolpyruvate. Reaction R00206 (CHX26_10785), as in step 2 of module M00169.
3. Phosphoenolpyruvate <=> Oxaloacetate. Reaction R00345 (CHX26_06585), as in step 1 of module M00168.
4. Oxaloacetate <=> (S)-Malate. Reaction R00342 (mdh), as in step 2 of module M00168.
5. (S)-Malate <=> Fumarate. Reaction R01082 (fumC), as in step 12 of module M00376.
6. Fumarate <=> Succinate. Reaction R02164 (CHX26_11810, CHX26_11530, sdhC, sdhD), as in step 11 of module M00376.
7. Succinate <=> Succinyl-CoA. ATP + Succinate + CoA <=> ADP + Orthophosphate + Succinyl-CoA (R00405, EC 6.2.1.5). Catalysed by succinyl-CoA synthetase alpha subunit: CHX26_12495; succinyl-CoA synthetase beta subunit: CHX26_02050.
8. Succinyl-CoA <=> 2-Oxoglutarate. Reaction R01197. No gene is listed for this step.
9. 2-Oxoglutarate <=> Isocitrate. Isocitrate + NADP+ <=> 2-Oxoglutarate + CO2 + NADPH + H+ (R00267, EC 1.1.1.42). Catalysed by isocitrate dehydrogenase: CHX26_12300.
10. Isocitrate <=> cis-Aconitate. Isocitrate <=> cis-Aconitate + H2O (R01900, EC 4.2.1.3). Catalysed by aconitate hydratase: acnA (CHX26_04530).
11. cis-Aconitate <=> Citrate. Citrate <=> cis-Aconitate + H2O (R01325, EC 4.2.1.3). Catalysed by aconitate hydratase: acnA.
12. Citrate <=> (3S)-Citryl-CoA. Reaction R01322. No gene is listed for this step.
13. (3S)-Citryl-CoA <=> Oxaloacetate + Acetyl-CoA. Reaction R00354. No gene is listed for this step.

Formaldehyde assimilation, serine pathway (module M00346, partly present)
1. Glycine <=> L-Serine. 5,10-Methylenetetrahydrofolate + Glycine + H2O <=> Tetrahydrofolate + L-Serine (R00945, EC 2.1.2.1). Catalysed by glycine hydroxymethyltransferase: glyA (CHX26_10585).
2. L-Serine <=> Hydroxypyruvate. Reaction R00588. No gene is listed for this step.
3. Hydroxypyruvate <=> D-Glycerate. D-Glycerate + NAD+ <=> Hydroxypyruvate + NADH + H+ (R01388, EC 1.1.1.26). Catalysed by glyoxylate reductase: CHX26_11475.
4. D-Glycerate <=> 2-Phospho-D-glycerate. D-Glycerate + ATP <=> 2-Phospho-D-glycerate + ADP (R08572, EC 2.7.1.165). Catalysed by glycerate 2-kinase: CHX26_04685.
5. 2-Phospho-D-glycerate <=> Phosphoenolpyruvate. 2-Phospho-D-glycerate <=> Phosphoenolpyruvate + H2O (R00658, EC 4.2.1.11). Catalysed by enolase 1/2/3: CHX26_10660.
6. Phosphoenolpyruvate <=> Oxaloacetate. Reaction R00345 (CHX26_06585), as in step 1 of module M00168.
7. Oxaloacetate <=> (S)-Malate. Reaction R00342 (mdh), as in step 2 of module M00168.
8. (S)-Malate <=> L-Malyl-CoA. Reaction R01256. No gene is listed for this step.
9. L-Malyl-CoA <=> Glyoxylate. Reaction R00473. No gene is listed for this step.
10. Glyoxylate <=> Glycine. Reaction R00588. No gene is listed for this step.

Phenylacetate degradation, phenylaxetate => acetyl-CoA/succinyl-CoA (module M00878, partly present)
1. Phenylacetic acid <=> Phenylacetyl-CoA. ATP + Phenylacetic acid + CoA <=> AMP + Diphosphate + Phenylacetyl-CoA (R02539, EC 6.2.1.30). Catalysed by phenylacetate-CoA ligase: CHX26_06080.
2. Phenylacetyl-CoA <=> 2-(1,2-Epoxy-1,2-dihydrophenyl)acetyl-CoA. Reaction R09838. No gene is listed for this step.
3. 2-(1,2-Epoxy-1,2-dihydrophenyl)acetyl-CoA <=> 2-Oxepin-2(3H)-ylideneacetyl-CoA (R09837, EC 5.3.3.18). Catalysed by 2-(1,2-epoxy-1,2-dihydrophenyl)acetyl-CoA isomerase: CHX26_09920.
4. 2-Oxepin-2(3H)-ylideneacetyl-CoA <=> 3-Oxo-5,6-dehydrosuberyl-CoA semialdehyde. Reaction R09836. No gene is listed for this step.
5. 3-Oxo-5,6-dehydrosuberyl-CoA semialdehyde <=> 3-Oxo-5,6-dehydrosuberyl-CoA. Reaction R09820. No gene is listed for this step.
6. 3-Oxo-5,6-dehydrosuberyl-CoA <=> 5-Carboxy-2-pentenoyl-CoA. 3-Oxo-5,6-dehydrosuberyl-CoA + CoA <=> 5-Carboxy-2-pentenoyl-CoA + Acetyl-CoA (R09839, EC 2.3.1.223). Catalysed by 2-(1,2-epoxy-1,2-dihydrophenyl)acetyl-CoA isomerase: CHX26_09920.
7. 5-Carboxy-2-pentenoyl-CoA <=> (3S)-3-Hydroxyadipyl-CoA. 5-Carboxy-2-pentenoyl-CoA + H2O <=> (3S)-3-Hydroxyadipyl-CoA (R06942, EC 4.2.1.17). Catalysed by enoyl-CoA hydratase: CHX26_00315.
8. (3S)-3-Hydroxyadipyl-CoA <=> 3-Oxoadipyl-CoA. (3S)-3-Hydroxyadipyl-CoA + NAD+ <=> 3-Oxoadipyl-CoA + NADH + H+ (R06941, EC 1.1.1.157). Catalysed by 3-hydroxybutyryl-CoA dehydrogenase: CHX26_01615.
9. 3-Oxoadipyl-CoA <=> Succinyl-CoA. Succinyl-CoA + Acetyl-CoA <=> CoA + 3-Oxoadipyl-CoA (R00829, EC 2.3.1.16). Catalysed by acetyl-CoA acyltransferase: CHX26_05255, CHX26_06710, CHX26_09765.

Assimilatory sulfate reduction, sulfate => H2S (module M00176, partly present)
1. Sulfate <=> Adenylyl sulfate. ATP + Sulfate <=> Diphosphate + Adenylyl sulfate (R00529, EC 2.7.7.4). Catalysed by bifunctional enzyme CysN/CysC: CHX26_00990; sulfate adenylyltransferase subunit 2: CHX26_00985.
2. Adenylyl sulfate <=> 3'-Phosphoadenylyl sulfate. ATP + Adenylyl sulfate <=> ADP + 3'-Phosphoadenylyl sulfate (R00509, EC 2.7.1.25). Catalysed by bifunctional enzyme CysN/CysC: CHX26_00990.
3. 3'-Phosphoadenylyl sulfate <=> Sulfite. Thioredoxin + 3'-Phosphoadenylyl sulfate <=> Thioredoxin disulfide + Sulfite + Adenosine 3',5'-bisphosphate (R02021, EC 1.8.4.8). Catalysed by phosphoadenosine phosphosulfate reductase: CHX26_07135.
4. Sulfite <=> Hydrogen sulfide. Hydrogen sulfide + 3 NADP+ + 3 H2O <=> Sulfite + 3 NADPH + 3 H+ (R00858, EC 1.8.1.2). Catalysed by sulfite reductase (NADPH) hemoprotein beta-component: CHX26_07145.

Galacturonate degradation, bacteria, galacturonate => pyruvate + glyceraldehyde-3P (module M00631, partly present)
1. D-Galacturonate <=> D-Tagaturonate (R01983, EC 5.3.1.12). Catalysed by glucuronate isomerase: CHX26_04700.
2. D-Tagaturonate <=> D-Altronate. Reaction R02555. No gene is listed for this step.
3. D-Altronate <=> 2-Dehydro-3-deoxy-D-gluconate. Reaction R01540. No gene is listed for this step.
4. 2-Dehydro-3-deoxy-D-gluconate <=> 2-Dehydro-3-deoxy-6-phospho-D-gluconate. ATP + 2-Dehydro-3-deoxy-D-gluconate <=> ADP + 2-Dehydro-3-deoxy-6-phospho-D-gluconate (R01541, EC 2.7.1.45). Catalysed by 2-dehydro-3-deoxygluconokinase: CHX26_04770, CHX26_09440.
5. 2-Dehydro-3-deoxy-6-phospho-D-gluconate <=> Pyruvate + D-Glyceraldehyde 3-phosphate. Reaction R05605 (CHX26_06560), as in step 4 of module M00008.

Further reactions
- Crotonoyl-CoA <=> (S)-3-Hydroxybutanoyl-CoA. (S)-3-Hydroxybutanoyl-CoA <=> Crotonoyl-CoA + H2O (R03026, EC 4.2.1.17). Catalysed by enoyl-CoA hydratase: CHX26_00315.
- Acetoacetyl-CoA <=> Acetyl-CoA. 2 Acetyl-CoA <=> CoA + Acetoacetyl-CoA (R00238, EC 2.3.1.16, 2.3.1.9). Catalysed by acetyl-CoA C-acetyltransferase: CHX26_03245, CHX26_04380, CHX26_04385, CHX26_05255, CHX26_06710, CHX26_09765, CHX26_11465.
- 2-Hydroxy-2,4-pentadienoate <=> 4-Hydroxy-2-oxopentanoate. 2-Hydroxy-2,4-pentadienoate + H2O <=> 4-Hydroxy-2-oxopentanoate (R02601, EC 4.2.1.80). Catalysed by 2-keto-4-pentenoate hydratase: CHX26_09415; 2-oxopent-4-enoate/cis-2-oxohex-4-enoate hydratase: CHX26_05320.
- 4-Hydroxy-2-oxopentanoate <=> Pyruvate + Acetaldehyde. Acetaldehyde + Pyruvate <=> 4-Hydroxy-2-oxopentanoate (R00750, EC 4.1.3.39). Catalysed by 4-hydroxy 2-oxovalerate aldolase: dmpG (CHX26_05330).
- Acetaldehyde <=> Acetyl-CoA. Acetaldehyde + CoA + NAD+ <=> Acetyl-CoA + NADH + H+ (R00228, EC 1.2.1.10). Catalysed by acetaldehyde dehydrogenase: CHX26_05325.
- 2-Hydroxy-cis-hex-2,4-dienoate <=> 4-Hydroxy-2-oxohexanoic acid. 2-Hydroxy-cis-hex-2,4-dienoate + H2O <=> 4-Hydroxy-2-oxohexanoic acid (R05864, EC 4.2.1.132). Catalysed by 2-oxopent-4-enoate/cis-2-oxohex-4-enoate hydratase: CHX26_05320.
- Acetoacetyl-CoA <=> (R)-3-Hydroxybutanoyl-CoA. (R)-3-Hydroxybutanoyl-CoA + NADP+ <=> Acetoacetyl-CoA + NADPH + H+ (R01977, EC 1.1.1.36). Catalysed by acetoacetyl-CoA reductase: CHX26_03150.
- (2S)-Ethylmalonyl-CoA <=> (2R)-Ethylmalonyl-CoA (R09979, EC 5.1.99.1). Catalysed by methylmalonyl-CoA/ethylmalonyl-CoA epimerase: CHX26_05375, mce.
- (2S)-Methylsuccinyl-CoA <=> 2-Methylfumaryl-CoA. (2S)-Methylsuccinyl-CoA + Electron-transferring flavoprotein <=> 2-Methylfumaryl-CoA + Reduced electron-transferring flavoprotein (R09293, EC 1.3.8.12). Catalysed by (2S)-methylsuccinyl-CoA dehydrogenase: CHX26_12895.
- Oxaloacetate + Acetyl-CoA <=> Citrate. Citrate + CoA <=> Acetyl-CoA + H2O + Oxaloacetate (R00351, EC 2.3.3.1). Catalysed by citrate synthase: CHX26_05175, CHX26_11325.
- Isocitrate <=> Oxalosuccinate. Isocitrate + NADP+ <=> Oxalosuccinate + NADPH + H+ (R01899, EC 1.1.1.42). Catalysed by isocitrate dehydrogenase: CHX26_12300.
- Oxalosuccinate <=> 2-Oxoglutarate. Oxalosuccinate <=> 2-Oxoglutarate + CO2 (R00268, EC 1.1.1.42). Catalysed by isocitrate dehydrogenase: CHX26_12300.
- 2-Oxoglutarate <=> L-Glutamate. L-Glutamate + NADP+ + H2O <=> 2-Oxoglutarate + Ammonia + NADPH + H+ (R00248, EC 1.4.1.13). Catalysed by glutamate synthase (NADPH) large chain: CHX26_09795; glutamate synthase (NADPH) small chain: gltD (CHX26_09800).
- 5-Oxopentanoate <=> Glutarate. 5-Oxopentanoate + NAD+ + H2O <=> Glutarate + NADH + H+ (R02401, EC 1.2.1.20). Catalysed by succinate-semialdehyde dehydrogenase / glutarate-semialdehyde dehydrogenase: CHX26_13770.
- Glutaryl-CoA <=> Crotonoyl-CoA. Glutaryl-CoA + Electron-transferring flavoprotein <=> Crotonoyl-CoA + Reduced electron-transferring flavoprotein + CO2 (R02488, EC 1.3.8.6). Catalysed by glutaryl-CoA dehydrogenase: CHX26_13755.
- trans-Cinnamate <=> cis-3-(3-Carboxyethenyl)-3,5-cyclohexadiene-1,2-diol. trans-Cinnamate + Oxygen + NADH + H+ <=> cis-3-(3-Carboxyethenyl)-3,5-cyclohexadiene-1,2-diol + NAD+ (R06783, EC 1.14.12.19). Catalysed by 3-phenylpropionate/trans-cinnamate dioxygenase ferredoxin reductase component: CHX26_02690.
- Acetate <=> Acetyl-CoA. ATP + Acetate + CoA <=> AMP + Diphosphate + Acetyl-CoA (R00235, EC 6.2.1.1). Catalysed by acetyl-CoA synthetase: acs (CHX26_06675).
- 10-Formyltetrahydrofolate <=> 5,10-Methenyltetrahydrofolate. 5,10-Methenyltetrahydrofolate + H2O <=> 10-Formyltetrahydrofolate + H+ (R01655, EC 3.5.4.9). Catalysed by methylenetetrahydrofolate dehydrogenase (NADP+) / methenyltetrahydrofolate cyclohydrolase: CHX26_03610.
- 5,10-Methenyltetrahydrofolate <=> 5,10-Methylenetetrahydrofolate. 5,10-Methylenetetrahydrofolate + NADP+ <=> 5,10-Methenyltetrahydrofolate + NADPH (R01220, EC 1.5.1.5). Catalysed by methylenetetrahydrofolate dehydrogenase (NADP+) / methenyltetrahydrofolate cyclohydrolase: CHX26_03610.
- 5,10-Methylenetetrahydrofolate <=> 5-Methyltetrahydrofolate. 5-Methyltetrahydrofolate + NAD+ <=> 5,10-Methylenetetrahydrofolate + NADH + H+ (R07168, EC 1.5.1.54). Catalysed by methylenetetrahydrofolate reductase (NADH): metF (CHX26_05110).
- Maleamate <=> Maleic acid. Maleic acid + Ammonia <=> Maleamate + H2O (R03540, EC 3.5.1.107). Catalysed by maleamate amidohydrolase: CHX26_05960, CHX26_13875.
- (2R)-3-Sulfolactate <=> 3-Sulfopyruvate. (2R)-3-Sulfolactate + NAD+ <=> 3-Sulfopyruvate + NADH + H+ (R07136, EC 1.1.1.37). Catalysed by malate dehydrogenase: mdh.
- L-Aspartate <=> 4-Phospho-L-aspartate. ATP + L-Aspartate <=> ADP + 4-Phospho-L-aspartate (R00480, EC 2.7.2.4). Catalysed by aspartate kinase: CHX26_00430.
- 4-Phospho-L-aspartate <=> L-Aspartate 4-semialdehyde. L-Aspartate 4-semialdehyde + Orthophosphate + NADP+ <=> 4-Phospho-L-aspartate + NADPH + H+ (R02291, EC 1.2.1.11). Catalysed by aspartate-semialdehyde dehydrogenase: CHX26_12050.
- Oxaloacetate <=> Phosphoenolpyruvate. ATP + Oxaloacetate <=> ADP + Phosphoenolpyruvate + CO2 (R00341, EC 4.1.1.49). Catalysed by phosphoenolpyruvate carboxykinase (ATP): CHX26_07400.
- 3-(Methylthio)propanoyl-CoA <=> 3-(Methylthio)acryloyl-CoA. 3-(Methylthio)propanoyl-CoA + Acceptor <=> 3-(Methylthio)acryloyl-CoA + Reduced acceptor (R11130, EC 1.3.99.41). Catalysed by 3-(methylsulfanyl)propanoyl-CoA dehydrogenase: CHX26_02320.
- Thiosulfate <=> Sulfate. Thiosulfate + 5 H2O + 8 Ferricytochrome c <=> 2 Sulfate + 8 Ferrocytochrome c + 10 H+ (R10151). Catalysed by sulfur-oxidizing protein SoxY: CHX26_05045.
- (Z)-But-2-ene-1,2,3-tricarboxylate <=> (2S,3R)-3-Hydroxybutane-1,2,3-tricarboxylate. (2S,3R)-3-Hydroxybutane-1,2,3-tricarboxylate <=> (Z)-But-2-ene-1,2,3-tricarboxylate + H2O (R04425, EC 4.2.1.99). Catalysed by aconitate hydratase A / 2-methylisocitrate dehydratase: acnA.
- Acetaldehyde <=> Acetate. Acetaldehyde + NADP+ + H2O <=> Acetate + NADPH + H+ (R00711, EC 1.2.1.-). Catalysed by aldehyde dehydrogenase: CHX26_04980.
- Glycolate <=> Glyoxylate. Glycolate + Oxygen <=> Glyoxylate + Hydrogen peroxide (R00475, EC 1.1.3.15). Catalysed by glycolate dehydrogenase FAD-linked subunit: CHX26_06000.
- Glycolate <=> Glyoxylate. Glycolate + Acceptor <=> Glyoxylate + Reduced acceptor (R00476, EC 1.1.99.14). Catalysed by glycolate dehydrogenase FAD-linked subunit: CHX26_06000.
- Glycolate <=> Glyoxylate. Glycolate + NAD+ <=> Glyoxylate + NADH + H+ (R00717, EC 1.1.1.26). Catalysed by glyoxylate reductase: CHX26_11475.
- Fumarate + Acetoacetate <=> 4-Fumarylacetoacetate. Acetoacetate + Fumarate <=> 4-Fumarylacetoacetate + H2O (R01364, EC 3.7.1.2). Catalysed by fumarylacetoacetate (FAA) hydrolase: CHX26_13765.
- (S)-Malate <=> Glyoxylate. (S)-Malate + CoA <=> Acetyl-CoA + H2O + Glyoxylate (R00472, EC 2.3.3.9). Catalysed by malate synthase: CHX26_13530.
- Pyruvate <=> Phosphoenolpyruvate. ATP + Pyruvate <=> ADP + Phosphoenolpyruvate (R00200, EC 2.7.1.40). Catalysed by pyruvate kinase: pyk (CHX26_00370).
- Pyruvate <=> Acetyl-CoA. Pyruvate + CoA + NAD+ <=> Acetyl-CoA + CO2 + NADH + H+ (R00209, EC 1.2.1.104). Catalysed by pyruvate dehydrogenase E1 component subunit alpha: pdhA (CHX26_11210); pyruvate dehydrogenase E1 component subunit beta: CHX26_11205; dihydrolipoyl dehydrogenase: lpdA (CHX26_11040), lpdA (CHX26_12510); pyruvate dehydrogenase E2 component (dihydrolipoyllysine-residue acetyltransferase): CHX26_11030.
- Succinate semialdehyde <=> Succinate. Succinate semialdehyde + NAD+ + H2O <=> Succinate + NADH + H+ (R00713, EC 1.2.1.16). Catalysed by succinate-semialdehyde dehydrogenase / glutarate-semialdehyde dehydrogenase: CHX26_13770.
- Succinate semialdehyde <=> Succinate. Succinate semialdehyde + NADP+ + H2O <=> Succinate + NADPH + H+ (R00714, EC 1.2.1.16, 1.2.1.79). Catalysed by succinate-semialdehyde dehydrogenase / glutarate-semialdehyde dehydrogenase: CHX26_13770.
- (S)-3-Hydroxybutanoyl-CoA <=> Acetoacetyl-CoA. (S)-3-Hydroxybutanoyl-CoA + NADP+ <=> Acetoacetyl-CoA + NADPH + H+ (R01976, EC 1.1.1.157). Catalysed by 3-hydroxybutyryl-CoA dehydrogenase: CHX26_01615.
- Adipyl-CoA <=> 5-Carboxy-2-pentenoyl-CoA. Adipyl-CoA + FAD <=> 5-Carboxy-2-pentenoyl-CoA + FADH2 (R06943, EC 1.3.99.-). Catalysed by acyl-CoA dehydrogenase: CHX26_03255.
- L-Glutamate <=> L-Glutamine. 2 L-Glutamate + NADP+ <=> L-Glutamine + 2-Oxoglutarate + NADPH + H+ (R00114, EC 1.4.1.13). Catalysed by glutamate synthase (NADPH) large chain: CHX26_09795; glutamate synthase (NADPH) small chain: gltD.
- L-Glutamate <=> 2-Oxoglutarate. L-Glutamate + NAD+ + H2O <=> 2-Oxoglutarate + Ammonia + NADH + H+ (R00243, EC 1.4.1.2). Catalysed by glutamate dehydrogenase: CHX26_02685.
- 2-Oxoglutarate <=> Succinyl-CoA. 2-Oxoglutarate + CoA + NAD+ <=> Succinyl-CoA + CO2 + NADH + H+ (R08549, EC 1.2.1.105). Catalysed by 2-oxoglutarate dehydrogenase E1 component: CHX26_12500; dihydrolipoyl dehydrogenase: lpdA; 2-oxoglutarate dehydrogenase E2 component (dihydrolipoamide succinyltransferase): CHX26_12505.
- L-Glutamate <=> L-Glutamyl-tRNA(Glu). tRNA(Glu) + L-Glutamate + ATP <=> L-Glutamyl-tRNA(Glu) + Diphosphate + AMP (R05578, EC 6.1.1.17). Catalysed by glutamyl-tRNA synthetase: CHX26_00700, CHX26_11320.
- 5-Aminolevulinate <=> Porphobilinogen. 2 5-Aminolevulinate <=> Porphobilinogen + 2 H2O (R00036, EC 4.2.1.24). Catalysed by porphobilinogen synthase: CHX26_02275.
- Porphobilinogen <=> Hydroxymethylbilane. 4 Porphobilinogen + H2O <=> Hydroxymethylbilane + 4 Ammonia (R00084, EC 2.5.1.61). Catalysed by hydroxymethylbilane synthase: CHX26_13720.
- Hydroxymethylbilane <=> Uroporphyrinogen III. Hydroxymethylbilane <=> Uroporphyrinogen III + H2O (R03165, EC 4.2.1.75). Catalysed by uroporphyrinogen-III synthase: CHX26_13715.
